Model Exported from COBRA Toolbox (danielriosgarza/hungerGamesModel): Cysteine Metabolism
Organism: Bacteroides thetaiotaomicron VPI-5482
9 reactions and 9 genes.

reaction | equation | compartment | EC | gene rule | PMID
3',5'-bisphosphate nucleotidase | H2O + Adenosine 3',5'-bisphosphate → hydrogenphosphate + AMP | cytoplasm | 3.1.3.7 | - | -
cystathionine b-lyase | H2O + L-Cystathionine → pyruvate + Ammonium + L-Homocysteine | cytoplasm | 4.4.1.8 | BT_1398 | -
sulfate adenylyltransferase | proton + ATP(4-) + Sulfate → Diphosphate + Adenosine 5'-phosphosulfate | cytoplasm | 2.7.7.4 | BT_0414 and BT_0415 | -
adenylyl-sulfate kinase | ATP(4-) + Adenosine 5'-phosphosulfate → proton + ADP + 3'-Phosphoadenylyl sulfate | cytoplasm | 2.7.1.25 | BT_0413 | -
Sulfate adenyltransferase | H2O + ATP(4-) + GTP + Sulfate → hydrogenphosphate + Diphosphate + Adenosine 5'-phosphosulfate + GDP | cytoplasm | 2.7.7.4 | BT_0414 and BT_0415 | -
Serine acetyltransferase (EC 2.3.1.30) | Acetyl-CoA + L-Serine → Coenzyme A + O-Acetyl-L-serine | cytoplasm | 2.3.1.30 | BT_3256 | -
cysteine synthase | Hydrogen sulfide + O-Acetyl-L-serine → proton + Acetate + L-Cysteine | cytoplasm | 2.5.1.47 | BT_1852 or BT_3080 | -
cysteine synthase (Thiosulfate) | Reduced thioredoxin + Thiosulfate + O-Acetyl-L-serine ⇌ proton + Acetate + Oxidized thioredoxin + Sulfite + L-Cysteine | cytoplasm | 2.5.1.47 | BT_1852 or BT_3080 | -
Cysteine Desulfhydrase | H2O + L-Cysteine → pyruvate + Ammonium + Hydrogen sulfide | cytoplasm | 4.1.99.1 | BT_1923 or BT_2387 | -